AGORA2 Bacillus cereus MSX A12: Reactions with no subsystem
Organism: Bacillus cereus MSX A12
30 reactions and 73 genes.

1. ATP synthase (four protons for one ATP) (ATPS4), EC 3.6.3.14
   ADP [cytosol] + 4 H+ [extracellular space] + phosphate [cytosol] -> ATP [cytosol] + H2O [cytosol] + 3 H+ [cytosol]
   Genes: unknown gene and (II7_RS26020 or WP_000847211.1) and unknown gene and II7_RS26015 and (II7_RS21335 or II7_RS16145 or II7_RS04905 or II7_RS25980) and unknown gene and II7_RS26000 and II7_RS26010 and II7_RS26005

2. cytochrome oxidase bd (ubiquinol-8: 2 protons) (CYTBD), EC 1.10.3.14
   2 H+ [cytosol] + 0.5 O2 [cytosol] + Ubiquinol-8 [cytosol] -> H2O [cytosol] + 2 H+ [extracellular space] + Ubiquinone-8 [cytosol]
   Genes: 1053221.3.2368_19.peg or 1053221.3.2369_17.peg or 1053221.3.4306.peg or 1053221.3.4307.peg or 1053221.3.5503_17.peg or 1053221.3.5504_19.peg

3. menaquinol oxidase (7:2 protons) (CYTB_B3), EC 1.10.3.12
   4 H+ [cytosol] + Menaquinol 7 [cytosol] + 0.5 O2 [cytosol] -> H2O [cytosol] + 4 H+ [extracellular space] + Menaquinone 7 [cytosol]
   Genes: II7_RS17520 and II7_RS17530 and II7_RS17525 and II7_RS17535

4. Cytochrome-c reductase (menaquinol 7: 3 protons) (CYOR3), EC 1.10.2.2
   2 Ferricytochrome c [cytosol] + H+ [cytosol] + Menaquinol 7 [cytosol] <-> 2 Ferrocytochrome C [cytosol] + 3 H+ [extracellular space] + Menaquinone 7 [cytosol]
   Genes: II7_RS13425 and II7_RS13415 and II7_RS13420

5. cytochrome-c oxidase (2 protons) (CYO1b), EC 1.9.3.1
   2 Ferrocytochrome C + 2 H+ + 0.5 O2 -> 2 Ferricytochrome c + H2O  (cytosol)
   Genes: II7_RS01640 or II7_RS01655 or II7_RS01645 or II7_RS01650

6. cytochrome-c oxidase (H+/e- = 2) (CYOO3), EC 1.9.3.1
   2 Ferrocytochrome C [cytosol] + 6 H+ [cytosol] + 0.5 O2 [cytosol] -> 2 Ferricytochrome c [cytosol] + H2O [cytosol] + 4 H+ [extracellular space]
   Genes: II7_RS01645 and II7_RS01650 and II7_RS01655 and II7_RS01640

7. FMNH2-dependent monooxygenase (FDMO), EC 1.14.14.5
   Reduced FMN + Isethionic acid + O2 -> FMN + glycolaldehyde + H2O + H+ + Sulfite  (cytosol)
   Genes: WP_000422270.1 or II7_RS06965

8. FMNH2-dependent monooxygenase (methanesulfonate) (FDMO2), EC 1.14.14.34, 1.14.14.5, 1.14.14.
   Reduced FMN + methanesulfonate + O2 -> formaldehyde + FMN + H2O + H+ + Sulfite  (cytosol)
   Genes: WP_000422270.1 or II7_RS06965

9. FMNH2-dependent monooxygenase (ethanesulfonate) (FDMO3)
   ethanesulfonate + Reduced FMN + O2 -> Acetaldehyde + FMN + H2O + H+ + Sulfite  (cytosol)
   Genes: WP_000422270.1 or II7_RS06965

10. FMNH2-dependent monooxygenase (butanesulfonate) (FDMO4), EC 1.14.14.5
   butanesulfonate + Reduced FMN + O2 -> Butanal + FMN + H2O + H+ + Sulfite  (cytosol)
   Genes: WP_000422270.1 or II7_RS06965

11. FMN-dependent monooxygenase (hexanesulfonate) (FDMO5)
   Reduced FMN + hexanesulfonate + O2 -> FMN + H2O + H+ + hexanal + Sulfite  (cytosol)
   Genes: WP_000422270.1 or II7_RS06965

12. FMNH2-dependent monooxygenase (sulfoacetate) (FDMO6)
   Reduced FMN + O2 + sulfoacetate -> FMN + glyoxylate + H2O + H+ + Sulfite  (cytosol)
   Genes: II7_RS06965 or WP_000422270.1

13. Fe2 NAD oxidoreductase (FE2DH)
   2 Fe2+ + H+ + NAD+ <-> 2 Fe3+ + NADH  (cytosol)
   Genes: II7_RS11305 or II7_RS24290

14. bio1
   0.0079397 10-Formyltetrahydrofolate + 0.0079397 2-Demethylmenaquinone 8 + 0.0079397 5-Methyltetrahydrofolate + 0.0079397 acyl carrier protein + 0.0018061 Peptidoglycan polymer (n subunits) + 0.0079397 Adenosylcobalamin + 0.0018061 Anteisoheptadecanoyllipoteichoic acid (n=24), linked, unsubstituted + 0.0018061 Anteisoheptadecanoyllipoteichoic acid (n=24), linked, N-acetyl-D-glucosamine + 0.0018061 Anteisoheptadecanoyllipoteichoic acid (n=24), linked, D-alanine substituted + 0.0018061 Anteisoheptadecanoyllipoteichoic acid (n=24), linked, glucose substituted + 0.26756 L-alanine + 0.0079397 S-Adenosyl-L-methionine + 0.1934 L-arginine + 0.14833 L-asparagine + 0.14833 L-aspartate + 41.2914 ATP + 0.0079397 calcium(2+) + 0.0079397 Chloride + 0.0085871 cardiolipin (tetraoctadecanoyl, n-C18:0) + 0.0085871 cardiolipin (14-methyl-hexadecanoyl, anteiso-C17) + 0.0085871 cardiolipin (15-methyl-hexadecanoyl, iso-C17) + 0.0079397 CoA + 0.0079397 Co2+ + 0.026124 CTP + 0.0079397 Cu2+ + 0.056954 L-cysteine + 0.017067 dATP + 0.0098102 dCTP + 0.0098102 dGTP + DNA replication + 0.017067 dTTP + 0.0079397 FAD + 0.0079397 Fe2+ + 0.0079397 Fe3+ + 0.261 L-glutamine + 0.261 L-glutamate + 0.40933 Glycine + 0.0018061 glycerol teichoic acid (n=45), linked, unsubstituted + 0.0018061 glycerol teichoic acid (n=45), linked, D-ala substituted + 0.0018061 glycerol teichoic acid (n=45), linked, glucose substituted + 0.0079397 Reduced glutathione + 0.042403 GTP + 41.257 H+ + 0.081948 L-histidine + 0.0018061 Isoheptadecanoyllipoteichoic acid (n=24), linked, unsubstituted + 0.0018061 Isoheptadecanoyllipoteichoic acid (n=24), linked, N-acetyl-D-glucosamine + 0.0018061 Isoheptadecanoyllipoteichoic acid (n=24), linked, D-alanine substituted + 0.0018061 Isoheptadecanoyllipoteichoic acid (n=24), linked, glucose substituted + 0.27043 L-isoleucine + 0.0079397 potassium + 0.34746 L-leucine + 0.3237 L-lysine + 0.1135 L-methionine + 0.0079397 magnesium + 0.0079397 Mn2+ + 0.0079397 Menaquinone 8 + 0.0079397 NAD+ + 0.0079397 NADP+ + 0.0085871 phosphatidylethanolamine (dioctadecanoyl, n-C18:0) + 0.0085871 Phosphatidylethanolamine (14-methyl-hexadecanoyl, anteiso-C17) + 0.0085871 Phosphatidylethanolamine (15-methyl-hexadecanoyl, iso-C17) + 0.0085871 Phosphatidylglycerol (dioctadecanoyl, n-C18:0) + 0.0085871 Phosphatidylglycerol (14-methyl-hexadecanoyl, anteiso-C17) + 0.0085871 Phosphatidylglycerol (15-methyl-hexadecanoyl, iso-C17) + 0.17619 L-phenylalanine + 0.0079397 Protoheme + 0.16103 L-proline + Protein biosynthesis + 0.0079397 Putrescine + 0.0079397 Pyridoxal 5-phosphate + 0.0079397 Ubiquinone-8 + 0.0079397 Riboflavin + RNA transcription + 0.21675 L-serine + 0.0079397 Siroheme + 0.0079397 sulfate + 0.0079397 Spermidine + 0.0018061 Stearoyllipoteichoic acid (n=24), linked, unsubstituted + 0.0018061 Stearoyllipoteichoic acid (n=24), linked, N-acetyl-D-glucosamine + 0.0018061 Stearoyllipoteichoic acid (n=24), linked, D-alanine substituted + 0.0018061 Stearoyllipoteichoic acid (n=24), linked, glucose substituted + 0.0018061 minor teichoic acid (acetylgalactosamine glucose phosphate, n=30) + 0.0079397 5,6,7,8-Tetrahydrofolate + 0.0079397 Thiamine diphosphate + 0.18684 L-threonine + 0.054496 L-tryptophan + 0.11104 L-tyrosine + 0.0018061 Undecaprenyl diphosphate + 0.001806 UDP-D-glucuronate + 0.028225 UTP + 0.30772 L-valine + 0.0079397 Zinc -> 0.0072242 Peptidoglycan polymer (n-1 subunits) + 41.257 ADP + 0.0079397 apoprotein + Produced biomass + 0.0079397 Cobinamide + 0.0079397 5,6-Dimethylbenzimidazole + 45.354 H2O + 41.2491 phosphate + 0.1849 Diphosphate  (cytosol)

15. flavin reductase (NAD) (FLVRx), EC 1.5.1.36, 1.5.1.41
   H+ + NADH + Riboflavin -> NAD+ + Reduced riboflavin  (cytosol)
   Genes: II7_RS00400

16. frdo (FRDO), EC 1.18.1.2
   Reduced ferredoxin + NADP+ -> Oxidized ferredoxin + H+ + NADPH  (cytosol)
   Genes: WP_001078293.1 or WP_000829779.1

17. hydrogenase (ubiquinone-8: 2 protons) (HYD1), EC 1.12.99.6
   Hydrogen [cytosol] + 2 H+ [cytosol] + Ubiquinone-8 [cytosol] -> 2 H+ [extracellular space] + Ubiquinol-8 [cytosol]
   Genes: unknown genes and (WP_000448883.1 or WP_000381967.1 or II7_RS11715 or WP_001286199.1 or II7_RS27595 or II7_RS21470) and unknown genes

18. NADH dehydrogenase (ubiquinone-8 ) (NADH5), EC 1.6.5.3
   H+ + NADH + Ubiquinone-8 -> NAD+ + Ubiquinol-8  (cytosol)
   Genes: (II7_RS24395 or II7_RS25595 or WP_000856604.1 or II7_RS14770 or WP_001110200.1 or WP_000215910.1 or II7_RS25650 or WP_000682073.1 or WP_000950442.1) or II7_RS05865

19. NADH dehydrogenase (ubiquinone-8 & 3.5 protons) (NADH6), EC 1.6.5.3
   4.5 H+ [cytosol] + NADH [cytosol] + Ubiquinone-8 [cytosol] -> 3.5 H+ [extracellular space] + NAD+ [cytosol] + Ubiquinol-8 [cytosol]
   Genes: WP_001175521.1 or (II7_RS26090 and II7_RS26095 and II7_RS26070 and II7_RS26065 and II7_RS26040 and II7_RS26060 and unknown gene and II7_RS26075 and II7_RS26045 and unknown genes and II7_RS26085 and II7_RS26080 and II7_RS26055)

20. NADH dehydrogenase (demethylmenaquinone-8 & 2.8 protons) (NADH8), EC 1.6.5.3
   2-Demethylmenaquinone 8 [cytosol] + 3.8 H+ [cytosol] + NADH [cytosol] -> 2-Demethylmenaquinol 8 [cytosol] + 2.8 H+ [extracellular space] + NAD+ [cytosol]
   Genes: WP_001175521.1

21. NADH dehydrogenase (demethylmenaquinone-8 & 0 protons) (NADH9), EC 1.6.5.3
   2-Demethylmenaquinone 8 + H+ + NADH -> 2-Demethylmenaquinol 8 + NAD+  (cytosol)
   Genes: (WP_000682073.1 or WP_000950442.1 or WP_001110200.1 or II7_RS25650 or WP_000215910.1 or WP_000856604.1 or II7_RS25595 or II7_RS24395 or II7_RS14770) or II7_RS05865

22. Nitrate reductase (Ubiquinol-8) (NO3R1), EC 1.7.99.4
   2 H+ [cytosol] + Nitrate [cytosol] + Ubiquinol-8 [cytosol] -> H2O [cytosol] + 2 H+ [extracellular space] + Nitrite [cytosol] + Ubiquinone-8 [cytosol]
   Genes: 1053221.3.2156_3.peg or 1053221.3.2157_4.peg or 1053221.3.2158_2.peg or 1053221.3.2159_1.peg

23. nitrite Reductase (NADH) (NTRIR2x), EC 1.7.1.15
   5 H+ + 3 NADH + Nitrite -> 2 H2O + 3 NAD+ + Ammonium  (cytosol)
   Genes: 1053221.3.2141_49.peg or 1053221.3.2142_52.peg

24. Nitrite reductase (NADP) (NTRIR2y), EC 1.7.1.4
   5 H+ + 3 NADPH + Nitrite -> 2 H2O + 3 NADP+ + Ammonium  (cytosol)
   Genes: 1053221.3.2141_49.peg or 1053221.3.2142_52.peg

25. sn-glycerol 3-phosphate:quinone oxidoreductase (SNG3PQOR)
   Glycerol 3-phosphate + Chinone <-> Dihydroxyacetone phosphate + Hydroquinone  (cytosol)
   Genes: WP_000672842.1

26. Cytochrome oxidase, proton pump (Menaquinol) (CYOmq), EC 1.10.3.12
   4 H+ [cytosol] + Menaquinol 8 [cytosol] + 0.5 O2 [cytosol] -> H2O [cytosol] + 4 H+ [extracellular space] + Menaquinone 8 [cytosol]
   Genes: 1053221.3.320_5.peg or 1053221.3.321_6.peg or 1053221.3.322_7.peg or 1053221.3.323_8.peg

27. NADH dehydrogenase (menaquinone-8 & 0 protons) (NADH10), EC 1.6.5.3
   H+ + Menaquinone 8 + NADH -> Menaquinol 8 + NAD+  (cytosol)
   Genes: (WP_001110200.1 or WP_000215910.1 or II7_RS25650 or WP_000682073.1 or WP_000950442.1 or II7_RS25595 or II7_RS24395 or WP_000856604.1 or II7_RS14770) or II7_RS05865

28. cytochrome oxidase bd (menaquinol-8: 2 protons) (CYTBD2), EC 1.10.3.12
   2 H+ [cytosol] + Menaquinol 8 [cytosol] + 0.5 O2 [cytosol] -> H2O [cytosol] + 2 H+ [extracellular space] + Menaquinone 8 [cytosol]
   Genes: 1053221.3.2368_19.peg or 1053221.3.2369_17.peg or 1053221.3.4306.peg or 1053221.3.4307.peg or 1053221.3.5503_17.peg or 1053221.3.5504_19.peg

29. NADH dehydrogenase (menaquinone-8 & 2 protons) (NADH7), EC 1.6.5.3
   3 H+ [cytosol] + Menaquinone 8 [cytosol] + NADH [cytosol] -> 2 H+ [extracellular space] + Menaquinol 8 [cytosol] + NAD+ [cytosol]
   Genes: WP_001175521.1

30. Nitrate reductase (Menaquinol-8) (NO3R2), EC 1.7.99.4
   2 H+ [cytosol] + Menaquinol 8 [cytosol] + Nitrate [cytosol] -> H2O [cytosol] + 2 H+ [extracellular space] + Menaquinone 8 [cytosol] + Nitrite [cytosol]
   Genes: 1053221.3.2156_3.peg or 1053221.3.2157_4.peg or 1053221.3.2158_2.peg or 1053221.3.2159_1.peg